Tyrosine Tryptophan and Phenylalanine Metabolism in an organism or community that the file does not name
Subsystem of yl_cyto_manipulated (erik40021/Modeling_iGEM), a genome-scale metabolic model of an organism or community that the file does not name. It holds 55 reactions.

1. aldehyde dehydrogenase phenylacetaldehyde NAD (ALDD19x)
   H2O + NAD+ + Phenylacetaldehyde -> 2 H + Nicotinamide adenine dinucleotide reduced + Phenylacetic_acid  (cytoplasm)

2. aldehyde dehydrogenase indole 3 acetaldehyde NAD mitochondrial (ALDD20xm), EC 1.2.1.3
   H2O + NAD+ + Indole 3 acetaldehyde -> 2 H + Nicotinamide adenine dinucleotide reduced + Indole 3 acetate  (mitochondrion)

3. aldehyde dehydrogenase indole 3 acetaldehyde NADP mitochondrial (ALDD20ym), EC 1.2.1.5
   H2O + NADP+ + Indole 3 acetaldehyde -> 2 H + Nicotinamide adenine dinucleotide phosphate reduced + Indole 3 acetate  (mitochondrion)

4. aldehyde dehydrogenase acetylaldehyde NAD mitochondrial (ALDD2xm), EC 1.2.1.3, 1.2.1.5
   H2O + NAD+ + Acetaldehyde -> 2 H + Nicotinamide adenine dinucleotide reduced + Acetate  (mitochondrion)

5. aldehyde dehydrogenase acetaldehyde NADP (ALDD2y), EC 1.2.1.-, 1.2.1.4, 1.2.1.5
   H2O + NAD+ + Acetaldehyde -> 2 H + Nicotinamide adenine dinucleotide reduced + Acetate  (cytoplasm)

6. aldehyde dehydrogenase acetylaldehyde NADP mitochondrial (ALDD2ym), EC 1.2.1.-, 1.2.1.4, 1.2.1.5
   H2O + NADP+ + Acetaldehyde -> 2 H + Nicotinamide adenine dinucleotide phosphate reduced + Acetate  (mitochondrion)

7. amidase (AMID2), EC 3.5.1.11, 3.5.1.4
   H2O + 2_Phenylacetamide -> Phenylacetic_acid + Ammonium  (cytoplasm)

8. amidase (AMID3), EC 3.5.1.4
   H2O + Indole 3 acetamide -> Indole 3 acetate + Ammonium  (cytoplasm)

9. catalase A peroxisomal (CATp), EC 1.11.1.21, 1.11.1.6
   2 Hydrogen_peroxide -> O2 + 2 H2O  (peroxisome)

10. 2 deoxy D arabino heptulosonate 7 phosphate synthetase mitochondrial (DDPAm), EC 2.5.1.54
   H2O + Phosphoenolpyruvate + D Erythrose 4 phosphate -> 2 Dehydro 3 deoxy D arabino heptonate 7 phosphate + Phosphate  (mitochondrion)

11. diamine transaminase (DIAT), EC 2.3.1.57
   Acetyl_CoA + Spermine -> H + Coenzyme_A + N1_Acetylspermine  (cytoplasm)

12. poylamine oxidase (POLYAO2), EC 1.5.3.16
   H2O + O2 + N1_Acetylspermine -> Hydrogen_peroxide + N1_Acetylspermidine + 3_Aminopropanal  (cytoplasm)

13. polyamine oxidase (POLYAO)
   H2O + O2 + N1_Acetylspermidine -> N_Acetylputrescine + Hydrogen_peroxide + 3_Aminopropanal  (cytoplasm)

14. catalase (CAT), EC 1.11.1.21, 1.11.1.6
   2 Hydrogen_peroxide -> 2 H2O + O2  (cytoplasm)

15. Indole 3 pyruvate decarboxylase (INDPYRD), EC 4.1.1.43, 4.1.1.74
   H + Indolepyruvate <-> CO2 + Indole 3 acetaldehyde  (cytoplasm)

16. aldehyde dehydrogenase indole 3 acetaldehyde NADP (ALDD20y), EC 1.2.1.5
   H2O + NADP+ + Indole 3 acetaldehyde -> 2 H + Nicotinamide adenine dinucleotide phosphate reduced + Indole 3 acetate  (cytoplasm)

17. Phenylalanyl tRNA synthetase (PHETRS), EC 6.1.1.20
   ATP + L_Phenylalanine + tRNA Phe -> AMP + Diphosphate + L Phenylalanyl tRNA Phe  (cytoplasm)

18. phenylalanyl tRNA synthetase mitochondrial (PHETRSm), EC 6.1.1.20
   ATP + L_Phenylalanine + tRNA Phe -> AMP + Diphosphate + L Phenylalanyl tRNA Phe  (mitochondrion)

19. 3 deoxy D arabino heptulosonate 7 phosphate synthetase (DDPA), EC 2.5.1.54
   H2O + Phosphoenolpyruvate + D Erythrose 4 phosphate -> Phosphate + 2 Dehydro 3 deoxy D arabino heptonate 7 phosphate  (cytoplasm)

20. 3 dehydroquinate synthase (DHQS), EC 4.2.3.4
   2 Dehydro 3 deoxy D arabino heptonate 7 phosphate -> Phosphate + 3_Dehydroquinate  (cytoplasm)

21. 3 dehydroquinate dehydratase irreversible (DHQTi), EC 4.2.1.10
   3_Dehydroquinate -> H2O + 3_Dehydroshikimate  (cytoplasm)

22. shikimate dehydrogenase (SHK3D)
   H + Nicotinamide adenine dinucleotide phosphate reduced + 3_Dehydroshikimate -> NADP+ + Shikimate  (cytoplasm)

23. shikimate kinase (SHKK), EC 2.7.1.71
   ATP + Shikimate -> H + ADP + Shikimate 5 phosphate  (cytoplasm)

24. 3 phosphoshikimate 1 carboxyvinyltransferase irreversible (PSCVTi)
   Phosphoenolpyruvate + Shikimate 5 phosphate -> Phosphate + 5 O 1 Carboxyvinyl 3 phosphoshikimate  (cytoplasm)

25. chorismate synthase (CHORS), EC 4.2.3.5
   5 O 1 Carboxyvinyl 3 phosphoshikimate -> Phosphate + chorismate  (cytoplasm)

26. chorismate mutase (CHORM), EC 5.4.99.5
   chorismate -> Prephenate  (cytoplasm)

27. prephenate dehydrogenase (PPND), EC 1.3.1.12
   NAD+ + Prephenate -> 3 4 Hydroxyphenyl pyruvate + CO2 + Nicotinamide adenine dinucleotide reduced  (cytoplasm)

28. 4 Hydroxyphenylpyruvateoxygen oxidoreductase (34HPPOR), EC 1.13.11.27
   3 4 Hydroxyphenyl pyruvate + O2 -> CO2 + Homogentisate  (cytoplasm)

29. Homogentisateoxygen 1 2 oxidoreductase decyclizing (HGNTOR), EC 1.13.11.5
   O2 + Homogentisate -> H + 4_Maleylacetoacetate  (cytoplasm)

30. maleylacetoacetate isomerase (MACACI), EC 5.2.1.2
   4_Maleylacetoacetate -> 4_Fumarylacetoacetate  (cytoplasm)

31. fumarylacetoacetase (FUMAC), EC 3.7.1.2
   H2O + 4_Fumarylacetoacetate -> H + Fumarate + Acetoacetate  (cytoplasm)

32. tyrosine transaminase (TYRTA), EC 2.6.1.1, 2.6.1.5, 2.6.1.57
   2_Oxoglutarate + L_Tyrosine <-> 3 4 Hydroxyphenyl pyruvate + L_Glutamate  (cytoplasm)

33. tyrosine transaminase irreversible (TYRTAi), EC 2.6.1.1, 2.6.1.5, 2.6.1.57
   3 4 Hydroxyphenyl pyruvate + L_Glutamate -> 2_Oxoglutarate + L_Tyrosine  (cytoplasm) Closed in the default model.

34. phenylalanine transaminase (PHETA1), EC 2.6.1.1, 2.6.1.5, 2.6.1.57
   2_Oxoglutarate + L_Phenylalanine <-> L_Glutamate + Phenylpyruvate  (cytoplasm)

35. tyrosyl tRNA synthetase (TYRTRS), EC 6.1.1.1
   ATP + L_Tyrosine + tRNA Tyr -> AMP + Diphosphate + L Tyrosyl tRNA Tyr  (cytoplasm)

36. prephenate dehydrogenase NADP (PPND2), EC 1.3.1.13
   NADP+ + Prephenate -> Nicotinamide adenine dinucleotide phosphate reduced + 3 4 Hydroxyphenyl pyruvate + CO2  (cytoplasm)

37. prephenate dehydratase (PPNDH), EC 4.2.1.51, 4.2.1.91
   H + Prephenate -> H2O + CO2 + Phenylpyruvate  (cytoplasm)

38. Spermidine acetyltransferase (SPMDAT1), EC 2.3.1.57
   Acetyl_CoA + Spermidine -> H + Coenzyme_A + N1_Acetylspermidine  (cytoplasm)

39. Tryptophanyl tRNA synthetase mitochondrial (TRPTRSm), EC 6.1.1.2
   ATP + tRNA Trp + L_Tryptophan -> AMP + Diphosphate + L Tryptophanyl tRNA Trp  (mitochondrion)

40. tyrosine transaminase mitochondrial (TYRTAm)
   2_Oxoglutarate + L_Tyrosine <-> 3 4 Hydroxyphenyl pyruvate + L_Glutamate  (mitochondrion)

41. tyrosine transaminase peroxisomal (TYRTAp)
   2_Oxoglutarate + L_Tyrosine <-> 3 4 Hydroxyphenyl pyruvate + L_Glutamate  (peroxisome)

42. tyrosyl tRNA synthetase mitochondrial (TYRTRSm), EC 6.1.1.1
   ATP + L_Tyrosine + tRNA Tyr -> AMP + Diphosphate + L Tyrosyl tRNA Tyr  (mitochondrion)

43. 3 hydroxyanthranilate 3 4 dioxygenase (3HAO), EC 1.13.11.6
   O2 + 3_Hydroxyanthranilate -> H + 2 Amino 3 carboxymuconate semialdehyde  (cytoplasm)

44. picolinic acid decarboxylase (PCLAD), EC 4.1.1.45
   H + 2 Amino 3 carboxymuconate semialdehyde -> CO2 + 2 Aminomuconate 6 semialdehyde  (cytoplasm)

45. aminomuconate semialdehyde dehydrogenase (AM6SAD), EC 1.2.1.32
   H2O + NAD+ + 2 Aminomuconate 6 semialdehyde -> 2 H + Nicotinamide adenine dinucleotide reduced + 2_Aminomuconate  (cytoplasm)

46. N Formyl L kynurenine amidohydrolase (FKYNH), EC 3.5.1.9
   H2O + L_Formylkynurenine -> H + Formate + L_Kynurenine  (cytoplasm)

47. kynureninase (KYN), EC 3.7.1.3
   H2O + L_Kynurenine -> H + L_Alanine + Anthranilate  (cytoplasm)

48. anthranilate phosphoribosyltransferase (ANPRT), EC 2.4.2.18
   5 Phospho alpha D ribose 1 diphosphate + Anthranilate -> Diphosphate + N 5 Phospho D ribosyl anthranilate  (cytoplasm)

49. phosphoribosylanthranilate isomerase irreversible (PRAIi), EC 5.3.1.24
   N 5 Phospho D ribosyl anthranilate -> 1 2 Carboxyphenylamino 1 deoxy D ribulose 5 phosphate  (cytoplasm)

50. indole 3 glycerol phosphate synthase (IGPS), EC 4.1.1.48
   H + 1 2 Carboxyphenylamino 1 deoxy D ribulose 5 phosphate -> H2O + CO2 + C 3 Indolyl glycerol 3 phosphate  (cytoplasm)

51. tryptophan synthase indoleglycerol phosphate (TRPS1), EC 4.2.1.20
   L_Serine + C 3 Indolyl glycerol 3 phosphate -> H2O + L_Tryptophan + Glyceraldehyde 3 phosphate  (cytoplasm)

52. L Tryptophanoxygen 2 3 oxidoreductase decyclizing (TRPO2), EC 1.13.11.11, 1.13.11.52
   O2 + L_Tryptophan -> L_Formylkynurenine  (cytoplasm)

53. Tryptophanyl tRNA synthetase (TRPTRS), EC 6.1.1.2
   ATP + L_Tryptophan + tRNA Trp -> AMP + Diphosphate + L Tryptophanyl tRNA Trp  (cytoplasm)

54. kynurenine 3 monooxygenase (KYN3OX), EC 1.14.13.9
   H + Nicotinamide adenine dinucleotide phosphate reduced + O2 + L_Kynurenine -> H2O + NADP+ + 3 Hydroxy L kynurenine  (cytoplasm)

55. 3 Hydroxy L kynurenine hydrolase (HKYNH), EC 3.7.1.3
   H2O + 3 Hydroxy L kynurenine -> 3_Hydroxyanthranilate + L_Alanine  (cytoplasm)